AGORA2 Campylobacter jejuni jejuni 81 176: Citric acid cycle
Organism: Campylobacter jejuni jejuni 81 176
18 reactions and 22 genes.

1. pyruvate carboxylase, EC 6.4.1.1
   ATP + Bicarbonate + Pyruvate -> ADP + H+ + Oxaloacetate + phosphate  (cytosol)
   Genes: 6666666.58933.peg.1051 or 6666666.58933.peg.941

2. citrate synthase, EC 2.3.3.1, 2.3.3.16, 2.3.3.3
   Acetyl-CoA + H2O + Oxaloacetate -> Citrate + CoA + H+  (cytosol)

3. aconitase (half-reaction A, Citrate hydro-lyase), EC 4.2.1.3
   Citrate <-> cis-Aconitate + H2O  (cytosol)
   Genes: 6666666.58933.peg.854

4. aconitase (half-reaction B, Isocitrate hydro-lyase), EC 4.2.1.3
   cis-Aconitate + H2O <-> Isocitrate  (cytosol)
   Genes: 6666666.58933.peg.854

5. Isocitrate Dehydrogenase (NADP), EC 1.1.1.42
   Isocitrate + NADP+ -> 2-Oxoglutarate + CO2 + NADPH  (cytosol)
   Genes: 354242.17.546_10.peg or 354242.17.546_10.peg

6. 2-oxoglutarate synthase (rev), EC 1.2.7.3
   CO2 + Reduced ferredoxin + Succinyl-CoA <-> 2-Oxoglutarate + CoA + Oxidized ferredoxin + H+  (cytosol)
   Genes: 6666666.58933.peg.569 and 6666666.58933.peg.570 and 6666666.58933.peg.571

7. Oxaloacetate synthase, reversible, EC 2.3.3.1, 2.3.3.3, 4.1.3.7
   Citrate + CoA + H+ <-> Acetyl-CoA + H2O + Oxaloacetate  (cytosol)
   Genes: 354242.17.1735.peg

8. Malate Dehydrogenase, EC 1.1.1.299, 1.1.1.37
   L-malate + NAD+ <-> H+ + NADH + Oxaloacetate  (cytosol)
   Genes: 354242.17.547_38.peg

9. phosphoenolpyruvate carboxykinase, EC 4.1.1.49
   ATP + Oxaloacetate -> ADP + CO2 + Phosphoenolpyruvate  (cytosol)
   Genes: 354242.17.956_20.peg

10. succinate dehyrdogenase, EC 1.3.99.1
   FADH2 + Ubiquinone-8 <-> FAD + Ubiquinol-8  (cytosol)
   Genes: (6666666.58933.peg.454 or 6666666.58933.peg.479) and (6666666.58933.peg.478 or 6666666.58933.peg.453)

11. fumarate reductase, EC 1.3.99.1
   2-Demethylmenaquinol 8 + Fumarate -> 2-Demethylmenaquinone 8 + Succinate  (cytosol)
   Genes: ((6666666.58933.peg.454 or 6666666.58933.peg.479) and (6666666.58933.peg.478 or 6666666.58933.peg.453)) or (6666666.58933.peg.478 or 6666666.58933.peg.453)

12. succinate dehydrogenase
   FAD + Succinate -> FADH2 + Fumarate  (cytosol)

13. fumarate reductase, EC 1.3.99.1
   Fumarate + Ubiquinol-8 -> Ubiquinone-8 + Succinate  (cytosol)

14. succinate dehydrogenase (irreversible), EC 1.3.5.2
   Ubiquinone-8 + Succinate -> Fumarate + Ubiquinol-8  (cytosol)

15. Fumarase, EC 4.2.1.2
   Fumarate + H2O <-> L-malate  (cytosol)
   Genes: 354242.17.100_36.peg or 354242.17.1412_36.peg or 354242.17.1413_36.peg

16. (S)-Malate:FAD oxidoreductase, irreversible
   FAD + L-malate -> FADH2 + Oxaloacetate  (cytosol)
   Genes: 6666666.58933.peg.437

17. succinate dehydrogenase (irreversible) (menaquinone8)
   Menaquinone 8 + Succinate -> Fumarate + Menaquinol 8  (cytosol)
   Genes: (6666666.58933.peg.452 and 6666666.58933.peg.453 and 6666666.58933.peg.454) or (6666666.58933.peg.478 and 6666666.58933.peg.479 and 6666666.58933.peg.480)

18. succinyl-CoA synthetase (ADP-forming), EC 6.2.1.5
   ATP + CoA + Succinate <-> ADP + phosphate + Succinyl-CoA  (cytosol)
   Genes: 354242.17.548_21.peg or 354242.17.549_20.peg

Genes: 6666666.58933.peg.854, 6666666.58933.peg.454, 6666666.58933.peg.479, 6666666.58933.peg.478, 6666666.58933.peg.453, 354242.17.100_36.peg, 354242.17.1412_36.peg, 354242.17.1413_36.peg, 354242.17.546_10.peg, 6666666.58933.peg.437, 354242.17.547_38.peg, 354242.17.1735.peg, 6666666.58933.peg.569, 6666666.58933.peg.570, 6666666.58933.peg.571, 6666666.58933.peg.1051, 6666666.58933.peg.941, 354242.17.956_20.peg, 6666666.58933.peg.452, 6666666.58933.peg.480, 354242.17.548_21.peg, 354242.17.549_20.peg